One subsystem of Path2Models BMID000000141610, a genome-scale metabolic model of Yersinia pestis bv. Antiqua (strain Angola): 20 reactions and 20 genes.
The model assigns no subsystems; reactions are grouped by the KEGG pathway of their KEGG reaction, so a group may be only a fragment of its pathway. Arrows are two-way because the pipeline did not curate directions.

- H(+) + 2 pyruvate <-> CO(2) + 2-acetyllactate in the intracellular. pyruvate:pyruvate acetaldehydetransferase (decarboxylating) (EC 2.2.1.6, 4.1.3.18), encoded by YpAngola_A0482 or YpAngola_A0483 or YpAngola_A2288 or YpAngola_A2931 or YpAngola_A2932. KEGG R00006, R00226.
- H(+) + 2-acetyllactate + NADPH <-> NADP(+) + 2,3-dihydroxy-3-methylbutanoate in the intracellular. 2,3-Dihydroxy-3-methylbutanoate:NADP+ oxidoreductase (isomerizing) (EC 1.1.1.86), encoded by YpAngola_A0493. KEGG R03051, R04439.
- 2,3-dihydroxy-3-methylbutanoate <-> H2O + 3-methyl-2-oxobutanoate in the intracellular. 2,3-Dihydroxy-3-methylbutanoate hydro-lyase (EC 4.2.1.9), encoded by YpAngola_A0485. KEGG R01209, R04441.
- 3-methyl-2-oxobutanoate + L-glutamate <-> L-valine zwitterion + 2-oxoglutarate in the intracellular. L-Valine:2-oxoglutarate aminotransferase (EC 2.6.1.42, 2.6.1.6), encoded by YpAngola_A0484 or YpAngola_A1819 or YpAngola_A3792. KEGG R01214.
- (6R)-5,10-methylenetetrahydrofolate + H2O + 3-methyl-2-oxobutanoate <-> (6S)-5,6,7,8-tetrahydrofolate + 2-dehydropantoate in the intracellular. 5,10-Methylenetetrahydrofolate:3-methyl-2-oxobutanoate hydroxymethyltransferase (EC 2.1.2.11), encoded by YpAngola_A1011. KEGG R01226.
- H(+) + NADPH + 2-dehydropantoate <-> NADP(+) + (R)-pantoate in the intracellular. (R)-Pantoate:NADP+ 2-oxidoreductase (EC 1.1.1.169), encoded by YpAngola_A3068. KEGG R02472.
- H(+) + diphosphate(3-) + AMP + (R)-pantothenate <-> beta-alanine zwitterion + ATP + (R)-pantoate in the intracellular. (R)-Pantoate:beta-alanine ligase (AMP-forming) (EC 6.3.2.1), encoded by YpAngola_A1012. KEGG R02473.
- H(+) + L-aspartate(1-) <-> CO(2) + beta-alanine zwitterion in the intracellular. L-aspartate 1-carboxy-lyase (beta-alanine-forming) (EC 4.1.1.11, 4.1.1.15), encoded by YpAngola_A1013. KEGG R00489.
- H2O + (R)-pantothenate <-> beta-alanine zwitterion + (R)-pantoate in the intracellular. Pantothenate amidohydrolase (EC 3.5.1.22), encoded by YpAngola_A1012. KEGG R02474.
- H(+) + N-[(R)-4-phosphonatopantothenoyl]-L-cysteinate <-> CO(2) + D-pantetheine 4'-phosphate in the intracellular. N-[(R)-4'-Phosphopantothenoyl]-L-cysteine carboxy-lyase (EC 4.1.1.36), encoded by YpAngola_A0054. KEGG R03269.
- H2O + holo-[acyl-carrier protein] <-> apo-[acyl-carrier protein] + D-pantetheine 4'-phosphate in the intracellular. [Acyl-carrier-protein] 4'-pantetheine-phosphohydrolase (EC 3.1.4.14), encoded by YpAngola_A3386. KEGG R01623.
- CoA + apo-[acyl-carrier protein] <-> adenosine 3',5'-bisphosphate + holo-[acyl-carrier protein] in the intracellular. CoA:apo-[acyl-carrier-protein] pantetheinephosphotransferase (EC 2.7.8.-, 2.7.8.7), encoded by YpAngola_A3615. KEGG R01625.
- H(+) + D-pantetheine 4'-phosphate + ADP <-> pantetheine + ATP in the intracellular. ATP:pantothenate 4'-phosphotransferase (EC 2.7.1.33, 2.7.1.34), encoded by YpAngola_A3395. KEGG R02971.
- H(+) + ATP + D-pantetheine 4'-phosphate <-> diphosphate(3-) + 3'-dephospho-CoA(2-) in the intracellular. ATP:pantetheine-4'-phosphate adenylyltransferase (EC 2.7.7.3), encoded by YpAngola_A0059. KEGG R03035.
- H(+) + CoA + ADP <-> ATP + 3'-dephospho-CoA(2-) in the intracellular. ATP:dephospho-CoA 3'-phosphotransferase (EC 2.7.1.24), encoded by YpAngola_A1045. KEGG R00130.
- H2O + 3'-dephospho-CoA(2-) <-> 2 H(+) + AMP + D-pantetheine 4'-phosphate in the intracellular. Dephospho-CoA nucleotidohydrolase (EC 3.6.1.9), encoded by YpAngola_A0059. KEGG R03036.
- H(+) + diphosphate(3-) + AMP + N-[(R)-4-phosphonatopantothenoyl]-L-cysteinate <-> ATP + (R)-4'-phosphopantothenate + L-cysteine zwitterion in the intracellular. (R)-4'-Phosphopantothenate:L-cysteine ligase (EC 6.3.2.5), encoded by YpAngola_A0054. KEGG R04230.
- (R)-4'-phosphopantothenate + L-cysteine zwitterion + CTP(3-) <-> H(+) + diphosphate(3-) + CMP + N-[(R)-4-phosphonatopantothenoyl]-L-cysteinate in the intracellular. (R)-4'-Phosphopantothenate:L-cysteine ligase (EC 6.3.2.5), encoded by YpAngola_A0054. KEGG R04231.
- H(+) + N-[(R)-4-phosphonatopantothenoyl]-L-cysteinate + ADP <-> ATP + N-[(R)-pantothenoyl]-L-cysteinate in the intracellular. ATP:pantothenate 4'-phosphotransferase (EC 2.7.1.33), encoded by YpAngola_A3395. KEGG R04391.
- H(+) + (R)-4'-phosphopantothenate + ADP <-> ATP + (R)-pantothenate in the intracellular. ATP:pantothenate 4'-phosphotransferase (EC 2.7.1.33), encoded by YpAngola_A3395. KEGG R03018.

Genes: YpAngola_A0484, YpAngola_A1819, YpAngola_A3792, YpAngola_A0485, YpAngola_A0482, YpAngola_A0483, YpAngola_A2288, YpAngola_A2931, YpAngola_A2932, YpAngola_A1012, YpAngola_A1013, YpAngola_A1045, YpAngola_A3615, YpAngola_A3386, YpAngola_A3395, YpAngola_A0054, YpAngola_A3068, YpAngola_A1011, YpAngola_A0493, YpAngola_A0059

Subsystem: Pantothenate and CoA biosynthesis